One subsystem of C_symbiosum (DriesClose/Validation-PaRMMoSaHN), a genome-scale metabolic model of an organism or community that the file does not name: 51 reactions and 6 genes.

reaction | equation | compartment | EC | gene rule | PMID
L-phenylalanine ammonia-lyase (trans-cinnamate-forming) | L-Phenylalanine => NH3 + (E)-Cinnamate | cytosol | 4.3.1.23, 4.3.1.25 | NOEMGP_00750 or NOEMGP_14320 or NOEMGP_14590 or NOEMGP_16815 | -
Butanoate:CoA ligase (AMP-forming) | ATP + CoA + Butyrate => PPi + H+ + AMP + Butyryl-CoA | cytosol | 6.2.1.3 | - | -
S-Adenosyl-L-methionine:caffeoyl-CoA 3-O-methyltransferase | S-Adenosyl-L-methionine + Caffeoyl-CoA <=> H+ + S-Adenosyl-homocysteine + Feruloyl-CoA | cytosol | 2.1.1.104 | NOEMGP_21800 | -
S-adenosyl-L-methionine:caffeoyl-CoA 3-O-methyltransferase | S-Adenosyl-L-methionine + 5-Hydroxyferuloyl-CoA <=> 2 H+ + S-Adenosyl-homocysteine + Sinapoyl-CoA | cytosol | 2.1.1.104 | NOEMGP_21800 | -
Feruloyl-CoA:tyramine N-(hydroxycinnamoyl)transferase | Tyramine + Feruloyl-CoA => H+ + CoA + N-Feruloyltyramine | cytosol | 2.3.1.110 | NOEMGP_15355 | -
FACOAL140(ISO) | ATP + CoA + fa1 => PPi + AMP + fa1coa | cytosol | 6.2.1.3 | - | -
FACOAL150(anteiso) | ATP + CoA + fa4 => PPi + AMP + fa4coa | cytosol | 6.2.1.3 | - | -
FACOAL150(ISO) | ATP + CoA + fa3 => PPi + AMP + fa3coa | cytosol | 6.2.1.3 | - | -
FACOAL160(ISO) | ATP + CoA + fa6 => PPi + AMP + fa6coa | cytosol | 6.2.1.3 | - | -
FACOAL170(anteiso) | ATP + CoA + fa12 => PPi + AMP + fa12coa | cytosol | 6.2.1.3 | - | -
FACOAL170(ISO) | ATP + CoA + fa11 => PPi + AMP + fa11coa | cytosol | 6.2.1.3 | - | -
fatty-acid-CoA ligase (decanoate transport via vectoral Co-A coupling) | ATP [cytosol] + CoA [cytosol] + H+ [extracellular space] + Decanoate [extracellular space] => PPi [cytosol] + 2 H+ [cytosol] + AMP [cytosol] + Decanoyl-CoA [cytosol] | several | 6.2.1.3 | - | -
decanoyl-CoA hydrolase | H2O + Decanoyl-CoA => H+ + CoA + Decanoate | cytosol | 3.1.2.2 | - | -
fatty-acid--CoA ligase (decanoate), peroxisomal | ATP + CoA + Decanoate => PPi + H+ + AMP + Decanoyl-CoA | cytosol | 6.2.1.3 | - | -
fatty-acid-CoA ligase (dodecanoate transport via vectoral Co-A coupling) | ATP [cytosol] + CoA [cytosol] + H+ [extracellular space] + ddca [extracellular space] => PPi [cytosol] + 2 H+ [cytosol] + AMP [cytosol] + Lauroyl-CoA [cytosol] | several | 6.2.1.3 | - | -
lauroyl-CoA hydrolase | H2O + Lauroyl-CoA => H+ + CoA + ddca | cytosol | 3.1.2.2 | - | -
acyl-coenzyme A ligase | ATP + CoA + ddca => PPi + H+ + AMP + Lauroyl-CoA | cytosol | 6.2.1.3 | - | -
fatty-acid-CoA ligase (tetradecanoate transport via vectoral Co-A coupling) | ATP [cytosol] + CoA [cytosol] + H+ [extracellular space] + Myristic acid [extracellular space] => PPi [cytosol] + 2 H+ [cytosol] + AMP [cytosol] + Myristoyl-CoA [cytosol] | several | 6.2.1.3 | - | -
myristoyl-CoA hydrolase | H2O + Myristoyl-CoA => H+ + CoA + Myristic acid | cytosol | 3.1.2.2 | - | -
acyl-coenzyme A ligase | ATP + CoA + Myristic acid => PPi + H+ + AMP + Myristoyl-CoA | cytosol | 6.2.1.3 | - | -
fatty-acid-CoA ligase (tetradecenoate transport via vectoral Co-A coupling) | ATP [cytosol] + CoA [cytosol] + H+ [extracellular space] + tetradecenoate [extracellular space] => PPi [cytosol] + H+ [cytosol] + AMP [cytosol] + Tetradecenoyl-CoA [cytosol] | several | 6.2.1.3 | - | -
fatty-acid-CoA ligase (hexadecanoate transport via vectoral Co-A coupling) | ATP [cytosol] + CoA [cytosol] + H+ [extracellular space] + Palmitate [extracellular space] => PPi [cytosol] + 2 H+ [cytosol] + AMP [cytosol] + Palmitoyl-CoA [cytosol] | several | 6.2.1.3 | - | -
Palmitoyl-CoA hydrolase | H2O + Palmitoyl-CoA => H+ + CoA + Palmitate | cytosol | 3.1.2.2 | - | -
Palmitate:CoA ligase (AMP-forming) | ATP + CoA + Palmitate => PPi + H+ + AMP + Palmitoyl-CoA | cytosol | 6.2.1.3 | - | -
fatty-acid-CoA ligase (hexadecenoate transport via vectoral Co-A coupling) | ATP [cytosol] + CoA [cytosol] + H+ [extracellular space] + hexadecenoate [extracellular space] => PPi [cytosol] + H+ [cytosol] + AMP [cytosol] + Hexadecenoyl-CoA [cytosol] | several | 6.2.1.3 | - | -
fatty-acid-CoA ligase (octadecanoate transport via vectoral Co-A coupling) | ATP [cytosol] + CoA [cytosol] + H+ [extracellular space] + ocdca [extracellular space] => PPi [cytosol] + 2 H+ [cytosol] + AMP [cytosol] + strcoa [cytosol] | several | 6.2.1.3 | - | -
Stearoyl-CoA hydrolase | H2O + strcoa => H+ + CoA + ocdca | cytosol | 3.1.2.2 | - | -
acyl-coenzyme A ligase | ATP + CoA + ocdca => PPi + H+ + AMP + strcoa | cytosol | 6.2.1.3 | - | -
fatty-acid-CoA ligase (octadecenoate transport via vectoral Co-A coupling) | ATP [cytosol] + CoA [cytosol] + H+ [extracellular space] + octadecenoate [extracellular space] => PPi [cytosol] + H+ [cytosol] + AMP [cytosol] + Octadecenoyl-CoA [cytosol] | several | 6.2.1.3 | - | -
fatty-acid-CoA ligase (hexanoate transport via vectoral Co-A coupling) | ATP [cytosol] + CoA [cytosol] + H+ [extracellular space] + Hexanoate [extracellular space] => PPi [cytosol] + 2 H+ [cytosol] + AMP [cytosol] + Hexanoyl-CoA [cytosol] | several | 6.2.1.3 | - | -
fatty-acid-CoA ligase (octanoate transport via vectoral Co-A coupling) | ATP [cytosol] + CoA [cytosol] + H+ [extracellular space] + octanoate [extracellular space] => PPi [cytosol] + 2 H+ [cytosol] + AMP [cytosol] + Octanoyl-CoA [cytosol] | several | 6.2.1.3 | - | -
octanoyl-CoA ligase | ATP + CoA + octanoate => PPi + H+ + AMP + Octanoyl-CoA | cytosol | 6.2.1.3 | - | -
fatty-acid--CoA ligase (octadecynoate) | ATP + CoA + octadecynoate => PPi + AMP + Octadecynoyl-CoA | cytosol | 6.2.1.3 | - | -
fatty-acid--CoA ligase (Iso-C16:1) | ATP + CoA + Fatty acid (Iso-C16:1) <=> PPi + H+ + AMP + Iso-C16:1 CoA | cytosol | 6.2.1.3 | - | -
fatty-acid--CoA ligase (anteiso-C17:1) | ATP + CoA + Fatty acid (Anteiso-C17:1) <=> PPi + H+ + AMP + Anteiso-C17:1 CoA | cytosol | 6.2.1.3 | - | -
fatty-acid--CoA ligase (Iso-C17:1) | ATP + CoA + Fatty acid (Iso-C17:1) <=> PPi + H+ + AMP + Iso-C17:1 CoA | cytosol | 6.2.1.3 | - | -
fatty-acid--CoA ligase (Iso-C14:0) | ATP + CoA + fa1 => PPi + AMP + Iso-C14:0 CoA | cytosol | 6.2.1.3 | - | -
fatty-acid--CoA ligase (anteiso-C15:0) | ATP + CoA + fa4 => PPi + AMP + Anteiso-C15:0 CoA | cytosol | 6.2.1.3 | - | -
fatty-acid--CoA ligase (Iso-C15:0) | ATP + CoA + fa3 => PPi + AMP + Iso-C15:0 CoA | cytosol | 6.2.1.3 | - | -
fatty-acid--CoA ligase (Iso-C16:0) | ATP + CoA + fa6 => PPi + AMP + Iso-C16:0 CoA | cytosol | 6.2.1.3 | - | -
fatty-acid--CoA ligase (Iso-C17:0) | ATP + CoA + fa11 => PPi + AMP + Iso-C17:0 CoA | cytosol | 6.2.1.3 | - | -
Icosanoyl-CoA hydrolase | H2O + Icosanoyl-CoA => 2 H+ + CoA + Arachidic acid | cytosol | 3.1.2.2 | - | -
Oleoyl-CoA hydrolase | H2O + Oleoyl-CoA => H+ + CoA + Oleate | cytosol | 3.1.2.2 | - | -
acyl coa transferase (c18:1(c9)) | ATP + CoA + Oleate => PPi + H+ + AMP + cis-octadec-9-enoyl-coa | cytosol | 6.2.1.3 | - | -
Linoleoyl-CoA hydrolase | H2O + Linoleoyl-CoA => 2 H+ + CoA + Linoleate | cytosol | 3.1.2.2 | - | -
rxn11713 | H2O + alpha-Linolenoyl-CoA => 2 H+ + CoA + Linolenate | cytosol | 3.1.2.2 | - | -
rxn11714 | H2O + (5Z,8Z,11Z,14Z,17Z)-Icosapentaenoyl-CoA => 2 H+ + CoA + Eicosapentaenoic acid | cytosol | 3.1.2.2 | - | -
rxn11715 | H2O + (4Z,7Z,10Z,13Z,16Z,19Z)-Docosahexaenoyl-CoA => 2 H+ + CoA + Docosahexaenoic acid | cytosol | 3.1.2.2 | - | -
rxn11716 | H2O + gamma-Linolenoyl-CoA => 2 H+ + CoA + Gamolenic acid | cytosol | 3.1.2.2 | - | -
rxn11717 | H2O + 8,11,14-Icosatrienoyl-CoA => 2 H+ + CoA + 8,11,14-Icosatrienoate | cytosol | 3.1.2.2 | - | -
rxn11718 | H2O + Arachidonyl-CoA => 2 H+ + CoA + Arachidonate | cytosol | 3.1.2.2 | - | -

Genes: NOEMGP_00750, NOEMGP_14320, NOEMGP_14590, NOEMGP_16815, NOEMGP_21800, NOEMGP_15355

Subsystem: suberin monomers biosynthesis